Phosphotransferase system (PTS) - Betaproteobacteria bacterium UKL13-2
KEGG pathway beb02060
Organism: Betaproteobacteria bacterium UKL13-2 (Prokaryotes > Bacteria > Betaproteobacteria > unclassified Betaproteobacteria)
Derived from the reference map by orthology, which does not show that the pathway is active here.
Class: Environmental Information Processing > Membrane transport

The phosphoenolpyruvate (PEP)-dependent phosphotransferase system (PTS) is a major mechanism used by bacteria for uptake of carbohydrates, particularly hexoses, hexitols, and disaccharides, where the source of energy is from PEP. The PTS consists of two general components, enzyme I (EI) and histidine phosphocarrier protein (HPr), and of membrane-bound sugar specific permeases (enzymes II). Each enzyme II (EII) complex consists of one or two hydrophobic integral membrane domains (domains C and D) and two hydrophilic domains (domains A and B). EII complexes may exist as distinct proteins or as a single multidomain protein. The PTS catalyzes the uptake of carbohydrates and their conversion into their respective phosphoesters during transport. There are four successive phosphoryl transfers in the PTS. Initial autophosphorylation of EI, using PEP as a substrate, is followed by transfer of the phosphoryl group from EI to HPr. EIIA catalyzes the self-phosphoryl transfer from HPr after which the phosphoryl group is transferred to histidine or cysteine residues of EIIB. The sugar is transported through the membrane-bound EIIC and is phosphorylated by the appropriate sugar-specific EIIB.

Interactions and regulation (reference wiring, genes placed by orthology)
  AEM42_01960 [ptsI] activates AEM42_01965 [ptsH] by phosphorylation.
  AEM42_01965 [ptsH] activates AEM42_01970 [manXa] by phosphorylation.
  AEM42_01970 [manXa] is linked to D-Mannose 6-phosphate (relation type not given).
  D-Mannose is linked to AEM42_01970 [manXa] (relation type not given).
  Nitrogen is linked to AEM42_02965 [ptsN] (relation type not given).

Genes
  AEM42_01960: phosphoenolpyruvate-protein phosphotransferase [K08483; EC 2.7.3.9]
  AEM42_01965: phosphocarrier protein HPr [K02784]
  AEM42_01970: PTS fructose transporter subunit IIA [K02793; EC 2.7.1.191]
  AEM42_02965: PTS sugar transporter subunit IIA [K02806; EC 2.7.1.-]
